EMBL GEMs Alistipes indistinctus YIT 12060: Fatty acid synthesis
Organism: Alistipes indistinctus YIT 12060
3 reactions and 2 genes.
The model file names no subsystems; reactions are grouped by the subsystem or pathway that their identifiers have in BiGG, VMH, KEGG or MetaCyc, so a group may be only a fragment of its pathway.

reaction | equation | compartment | EC | gene rule | PMID
KAS13: B-ketoacyl synthetase (octadecanoate) | Acetyl-CoA + 23 H+ + 8 Malonyl-CoA + 16 NADPH => 8 CO2 + 9 CoA + 7 H2O + 16 NADP+ + Octadecanoate (n-C18:0) | cytosol | 2.3.1.41 | fabF [WP_009133505_1] and NQ495_RS03245 [WP_009134395_1] | -
KAS17: B-ketoacyl synthetase (n-C18:1) | Acetyl-CoA + 22 H+ + 8 Malonyl-CoA + 15 NADPH => 8 CO2 + 9 CoA + 7 H2O + 15 NADP+ + Octadecenoate (n-C18:1) | cytosol | - | fabF [WP_009133505_1] and NQ495_RS03245 [WP_009134395_1] | -
KAS7: B-ketoacyl synthetase (n-C16:1) | Acetyl-CoA + 19 H+ + 7 Malonyl-CoA + 13 NADPH => 7 CO2 + 8 CoA + 6 H2O + Hexadecenoate (n-C16:1) + 13 NADP+ | cytosol | - | fabF [WP_009133505_1] and NQ495_RS03245 [WP_009134395_1] | -